Path2Models BMID000000141896: Galactose metabolism
Organism: Deinococcus maricopensis (strain DSM 21211 / LMG 22137 / NRRL B-23946 / LB-34)
14 reactions and 17 genes.
The model assigns no subsystems; reactions are grouped by the KEGG pathway of their KEGG reaction, so a group may be only a fragment of its pathway. Arrows are two-way because the pipeline did not curate directions.

1. alpha-D-Glucose 1-phosphate 1,6-phosphomutase, EC 5.4.2.10, 5.4.2.2, 5.4.2.5, 5.4.2.6, 5.4.2.8
   alpha-D-glucose 6-phosphate(2-) <-> alpha-D-glucose 1-phosphate(2-)  (intracellular)
   Genes: Deima_1394 or MetaCyc_GHZG_1436_MONOMER

2. UDP-glucose:alpha-D-galactose-1-phosphate uridylyltransferase, EC 2.7.7.12
   alpha-D-galactose 1-phosphate(2-) + UDP-D-glucose(2-) <-> alpha-D-glucose 1-phosphate(2-) + UDP-alpha-D-galactose  (intracellular)
   Genes: Deima_1381 or MetaCyc_GHZG_1423_MONOMER

3. UDP-glucose 4-epimerase, EC 5.1.3.2
   UDP-D-glucose(2-) <-> UDP-alpha-D-galactose  (intracellular)
   Genes: Deima_2748 or MetaCyc_GHZG_2804_MONOMER or MetaCyc_GHZG_3026_MONOMER

4. UTP:alpha-D-galactose-1-phosphate uridylyltransferase, EC 2.7.7.10
   H(+) + diphosphate(3-) + UDP-alpha-D-galactose <-> H(+) + UTP (3-) + alpha-D-galactose 1-phosphate(2-)  (intracellular)
   Genes: Deima_1381

5. ATP:D-galactose 1-phosphotransferase, EC 2.7.1.6
   H(+) + alpha-D-galactose 1-phosphate(2-) + ADP <-> ATP + D-galactopyranose  (intracellular)
   Genes: Deima_1380

6. UTP:D-Tagatose 6-phosphate 1-phosphotransferase, EC 2.7.1.11
   2 H(+) + D-tagatose 1,6-bisphosphate + UDP <-> UTP (3-) + D-tagatofuranose 6-phosphate(2-)  (intracellular)
   Genes: Deima_0485

7. ATP:D-tagatose-6-phosphate 1-phosphotransferase, EC 2.7.1.11, 2.7.1.144, 2.7.1.145, 2.7.1.56
   H(+) + D-tagatose 1,6-bisphosphate + ADP <-> ATP + D-tagatofuranose 6-phosphate(2-)  (intracellular)
   Genes: Deima_0485

8. CTP:D-Tagatose 6-phosphate 1-phosphotransferase, EC 2.7.1.11
   2 H(+) + D-tagatose 1,6-bisphosphate + CDP <-> CTP(3-) + D-tagatofuranose 6-phosphate(2-)  (intracellular)
   Genes: Deima_0485

9. ITP:D-Tagatose 6-phosphate 1-phosphotransferase, EC 2.7.1.11
   2 H(+) + D-tagatose 1,6-bisphosphate + IDP <-> ITP(3-) + D-tagatofuranose 6-phosphate(2-)  (intracellular)
   Genes: Deima_0485

10. UDP-D-galactopyranose furanomutase, EC 5.4.99.9
   UDP-alpha-D-galactose <-> UDP-alpha-D-galactofuranose  (intracellular)
   Genes: MetaCyc_GHZG_1511_MONOMER

11. ATP:alpha-D-glucose 6-phosphotransferase, EC 2.7.1.1, 2.7.1.2
   H(+) + alpha-D-glucose 6-phosphate(2-) + ADP <-> ATP + alpha-D-glucose  (intracellular)
   Genes: Deima_2984 or Deima_3077 or Deima_2807

12. alpha-D-Glucose 6-phosphate phosphohydrolase, EC 3.1.3.9
   H2O + alpha-D-glucose 6-phosphate(2-) <-> phosphate + alpha-D-glucose  (intracellular)
   Genes: Deima_2807 or Deima_2984 or Deima_3077

13. sucrose glucohydrolase, EC 3.2.1.10, 3.2.1.20, 3.2.1.26, 3.2.1.48
   sucrose + H2O <-> beta-D-fructofuranose + D-glucopyranose  (intracellular)
   Genes: Deima_1399 or Deima_2828 or Deima_3095

14. N-acetyl-D-galactosamine 6-phosphate amidohydrolase, EC 3.5.1.25
   H2O + N-acetyl-D-galactosamine 6-phosphate <-> acetate + D-galactosamine 6-phosphate  (intracellular)
   Genes: MetaCyc_GHZG_551_MONOMER